Iron uptake and metabolism in an organism or community that the file does not name
Subsystem of SRR9206344.asm1 (Gibbons-Lab/2021_microbiome_course_data), a genome-scale metabolic model of an organism or community that the file does not name. It holds 6 reactions and 4 genes.
The model file names no subsystems; reactions are grouped by the subsystem or pathway that their identifiers have in BiGG, VMH, KEGG or MetaCyc, so a group may be only a fragment of its pathway.

1. Iron transport from ferric dicitrate via ABC system  periplasm (FE3DCIT2abcpp)
   ATP [cytosol] + Fe(III)dicitrate [periplasm] + H2O [cytosol] -> ADP [cytosol] + Fe(III)dicitrate [cytosol] + H+ [cytosol] + Phosphate [cytosol]
   Genes: k141_35_45 or (k141_48_274 and k141_48_275)

2. Ferric dicitrate chelation (FE3DCITCH)
   2 Citrate + Iron (Fe3+) <-> Fe(III)dicitrate  (cytosol)
   Genes: none (spontaneous)

3. Ferrypioverdine  Pputida specific  Ton dependent transport (FE3PYOVD2tonex)
   Ferrypyoverdine P putida KT2440 specific [extracellular space] + H+ [periplasm] -> Ferrypyoverdine P putida KT2440 specific [periplasm] + H+ [cytosol]

4. Ferrypyoverdine  dissociation reduction  Pputida specific (FE3PYOVDDR2)
   2 Ferrypyoverdine P putida KT2440 specific + Reduced pyrroloquinoline-quinone <-> 2 Fe2+ + 2 H+ + Pyrroloquinoline-quinone + 2 Pyoverdine P putida specific  (periplasm)

5. Pyoverdine export system (PYOVD2tex)
   ATP [cytosol] + H2O [cytosol] + Pyoverdine P putida specific [periplasm] -> ADP [cytosol] + H+ [cytosol] + Phosphate [cytosol] + Pyoverdine P putida specific [extracellular space]
   Genes: k141_29_8

6. Ferripyoverdine complex formation  P putida KT2440 specific (FE3PYOVDL2)
   Iron (Fe3+) + Pyoverdine P putida specific <-> Ferrypyoverdine P putida KT2440 specific  (extracellular space)
   Genes: none (spontaneous)